L_lactis_NZ9000 (DriesClose/Validation-PaRMMoSaHN): D-galactose degradation I (Leloir pathway)
Organism: an organism or community that the file does not name
12 reactions and 4 genes.

1. UDPglucose 4-epimerase (rxn00214_c0), EC 5.1.3.2
   UDP-glucose <-> UDP-galactose  (cytosol)
   Genes: KDHFCO_11600

2. UDPglucose:alpha-D-galactose-1-phosphate uridylyltransferase (rxn00701_c0), EC 2.7.7.12
   UDP-glucose + D-Galactose 1-phosphate <-> Glucose-1-phosphate + UDP-galactose  (cytosol)
   Genes: KDHFCO_11605

3. alpha-D-Glucose 1-phosphate 1,6-phosphomutase (rxn00704_c0), EC 5.4.2.2, 2.7.5.1
   Glucose-1-phosphate <-> D-glucose-6-phosphate  (cytosol)

4. alpha-D-glucose 1,6-phosphomutase (rxn12204_c0), EC 5.4.2.2, 2.7.5.1
   Glucose-1-phosphate <-> beta-D-Glucose 6-phosphate  (cytosol)

5. UDP-N-acetyl-D-glucosamine 4-epimerase (rxn00295_c0), EC 5.1.3.2
   UDP-N-acetylglucosamine <-> UDP-N-acetyl-D-galactosamine  (cytosol)
   Genes: KDHFCO_11600

6. D-Ribose 1,5-phosphomutase (rxn00778_c0), EC 5.4.2.7, 2.7.5.6
   Ribose 1-phosphate <-> ribose-5-phosphate  (cytosol)
   Genes: KDHFCO_08300

7. ATP:D-galactose 1-phosphotransferase (rxn00808_c0), EC 2.7.1.6
   ATP + Galactose -> H+ + ADP + D-Galactose 1-phosphate  (cytosol)
   Genes: KDHFCO_11610

8. dTDPglucose 4-epimerase (rxn02138_c0), EC 5.1.3.2
   dTDPglucose <-> dTDP-galactose  (cytosol)
   Genes: KDHFCO_11600

9. alpha-D-Hexose 1-phosphate 1,6-phosphomutase (rxn02379_c0), EC 5.4.2.2, 2.7.5.1
   alpha-D-Hexose 1-phosphate <-> alpha-D-Hexose 6-phosphate  (cytosol)

10. D-Ribose 1,5-phosphomutase (rxn15115_c0), EC 5.4.2.7, 2.7.5.6
   Ribose 1-phosphate <-> alpha-D-Ribose 5-phosphate  (cytosol)
   Genes: KDHFCO_08300

11. ATP:D-galactose 1-phosphotransferase (rxn15120_c0), EC 2.7.1.6
   ATP + beta D-Galactose -> H+ + ADP + D-Galactose 1-phosphate  (cytosol)
   Genes: KDHFCO_11610

12. ATP:D-galactose 1-phosphotransferase (rxn15121_c0), EC 2.7.1.6
   ATP + alpha-D-Galactose -> H+ + ADP + D-Galactose 1-phosphate  (cytosol)
   Genes: KDHFCO_11610

Genes: KDHFCO_11600, KDHFCO_11605, KDHFCO_08300, KDHFCO_11610